Pathway: Mismatch repair - Methanoculleus bourgensis MS2
KEGG pathway mbg03430
Organism: Methanoculleus bourgensis MS2 (Prokaryotes > Archaea > Methanobacteriota > Methanoculleus)
The steps and any description are KEGG's general ones. This genome's genes are matched to them by orthology.
Class: Genetic Information Processing > Replication and repair

DNA mismatch repair (MMR) is a highly conserved biological pathway that plays a key role in maintaining genomic stability. MMR corrects DNA mismatches generated during DNA replication, thereby preventing mutations from becoming permanent in dividing cells. MMR also suppresses homologous recombination and was recently shown to play a role in DNA damage signaling. Defects in MMR are associated with genome-wide instability, predisposition to certain types of cancer including HNPCC, resistance to certain chemotherapeutic agents, and abnormalities in meiosis and sterility in mammalian systems. The Escherichia coli MMR pathway has been extensively studied and is well characterized. In E. coli, the mismatch-activated MutS-MutL-ATP complex licenses MutH to incise the nearest unmethylated GATC sequence. UvrD and an exonuclease generate a gap. This gap is filled by pol III and DNA ligase. The GATC sites are then methylated by Dam. Several human MMR proteins have been identified based on their homology to E. coli MMR proteins. These include human homologs of MutS and MutL. Although E. coli MutS and MutL proteins are homodimers, human MutS and MutL homologs are heterodimers. The role of hemimethylated dGATC sites as a signal for strand discrimination is not conserved from E. coli to human. Human MMR is presumed to be nick-directed in vivo, and is thought to discriminate daughter and template strands using a strand-specific nick.

## Genes
  mutS (BN140_0313): DNA mismatch repair protein mutS [K03555]
  mutL (BN140_0312): DNA mismatch repair protein mutL [K03572]
  BN140_0287: exodeoxyribonuclease VII large subunit [K03601; EC 3.1.11.6]
  BN140_0286: exodeoxyribonuclease VII small subunit [K03602; EC 3.1.11.6]
  recJ1 (BN140_0348): Single-stranded DNA-specific exonuclease [K07462; EC 3.1.-.-]
  recJ3 (BN140_0762): archaea-specific RecJ-like exonuclease [K07462; EC 3.1.-.-]
  dam (BN140_0342): DNA adenine methylase [K06223; EC 2.1.1.72]
  BN140_1154: DNA polymerase sliding clamp subunit [K04802]
  lig1 (BN140_0526): DNA ligase 1 [K10747; EC 6.5.1.1, 6.5.1.6, 6.5.1.7]
